One subsystem of Path2Models BMID000000142247, a genome-scale metabolic model of Phaeobacter gallaeciensis (strain 2.10): 22 reactions and 15 genes.
The model assigns no subsystems; reactions are grouped by the KEGG pathway of their KEGG reaction, so a group may be only a fragment of its pathway. Arrows are two-way because the pipeline did not curate directions.

- H(+) + NADH(2-) + folate <=> dihydrofolate(2-) + NAD(+) in the intracellular. dihydrofolate:NAD+ oxidoreductase (EC 1.5.1.3), encoded by PGA2_c20020.
- H(+) + NADH(2-) + dihydrofolate(2-) <=> (6S)-5,6,7,8-tetrahydrofolate + NAD(+) in the intracellular. 5,6,7,8-tetrahydrofolate:NAD+ oxidoreductase (EC 1.5.1.3), encoded by PGA2_c20020.
- 2 H(+) + 2 NADH(2-) + folate <=> (6S)-5,6,7,8-tetrahydrofolate + 2 NAD(+) in the intracellular. 5,6,7,8-tetrahydrofolate:NAD+ oxidoreductase (EC 1.5.1.3), encoded by PGA2_c20020.
- H(+) + dihydrofolate(2-) + NADPH <=> NADP(+) + (6S)-5,6,7,8-tetrahydrofolate in the intracellular. 5,6,7,8-tetrahydrofolate:NADP+ oxidoreductase (EC 1.5.1.3), encoded by PGA2_c20020.
- H(+) + NADPH + folate <=> dihydrofolate(2-) + NADP(+) in the intracellular. dihydrofolate:NADP+ oxidoreductase (EC 1.5.1.3), encoded by PGA2_c20020.
- H(+) + dihydrofolate(2-) + ADP + phosphate <=> ATP + L-glutamate + 7,8-dihydropteroate in the intracellular. 7,8-dihydropteroate:L-glutamate ligase (ADP-forming) (EC 6.3.2.12, 6.3.2.17), encoded by PGA2_c01010.
- 2-Amino-4-hydroxy-6-hydroxymethyl-7,8-dihydropteridine diphosphate + 4-aminobenzoate <=> diphosphate(3-) + 7,8-dihydropteroate in the intracellular. 2-amino-4-hydroxy-6-hydroxymethyl-7,8-dihydropteridine-diphosphate:4-aminobenzoate 2-amino-4-hydroxydihydropteridine-6-methenyltransferase (EC 2.5.1.15), encoded by PGA2_c06100.
- H2O + 7,8-dihydropteroate <=> 4-aminobenzoate + 2-amino-6-(hydroxymethyl)-7,8-dihydropteridin-4-ol in the intracellular. 2-amino-4-hydroxy-6-hydroxymethyl-7,8-dihydropteridine:4-aminobenzoate 2-amino-4-hydroxydihydropteridine-6-methenyltransferase (EC 2.5.1.15), encoded by PGA2_c06100.
- H(+) + 2-Amino-4-hydroxy-6-hydroxymethyl-7,8-dihydropteridine diphosphate + AMP <=> ATP + 2-amino-6-(hydroxymethyl)-7,8-dihydropteridin-4-ol in the intracellular. ATP:2-amino-4-hydroxy-6-hydroxymethyl-7,8-dihydropteridine 6'-pyrophosphotransferase (EC 2.7.6.3), encoded by PGA2_c29900.
- 7,8-dihydroneopterin <=> glycolaldehyde + 2-amino-6-(hydroxymethyl)-7,8-dihydropteridin-4-ol in the intracellular. 2-amino-4-hydroxy-6-(D-erythro-1,2,3-trihydroxypropyl)-7,8-dihydropteridine glycolaldehyde-lyase (EC 4.1.2.25), encoded by PGA2_c06090.
- H(+) + pyruvate + 4-aminobenzoate <=> 4-amino-4-deoxychorismate(1-) in the intracellular. 4-amino-4-deoxychorismate pyruvate-lyase (EC 4.1.3.38), encoded by PGA2_c22550.
- chorismate(2-) + L-glutamine zwitterion <=> 4-amino-4-deoxychorismate(1-) + L-glutamate in the intracellular. chorismate:L-glutamine aminotransferase (EC 2.6.1.85), encoded by PGA2_c22560.
- Tetrahydrofolyl-[Glu](n) + ATP + L-glutamate <=> Tetrahydrofolyl-[Glu](n) + ADP + phosphate in the intracellular. Tetrahydrofolyl-[Glu](n):L-glutamate gamma-ligase (ADP-forming) (EC 6.3.2.17), encoded by PGA2_c01010.
- ATP + (6S)-5,6,7,8-tetrahydrofolate + L-glutamate <=> a tetrahydrofolate-glutamate + ADP + phosphate in the intracellular. Tetrahydrofolate:L-glutamate gamma-ligase (ADP-forming) (EC 6.3.2.17), encoded by PGA2_c01010.
- H2O + GTP <=> diphosphate(3-) + cyclic pyranopterin monophosphate hydrate in the intracellular. GTP 8,9-lyase (cyclic pyranopterin monophosphate-forming) (EC 4.1.99.18), encoded by PGA2_c10070 or PGA2_c16750.
- cyclic pyranopterin monophosphate hydrate + 2 a sulfur acceptor <=> Molybdopterin in the intracellular. R09395, encoded by PGA2_c02490 or PGA2_c02500.
- 2 H(+) + 2 NADPH + folate <=> 2 NADP(+) + (6S)-5,6,7,8-tetrahydrofolate in the intracellular. 5,6,7,8-tetrahydrofolate:NADP+ oxidoreductase (EC 1.5.1.3), encoded by PGA2_c20020.
- 3 H(+) + 7-cyano-7-deazaguanine + 2 NADPH <=> 7-ammoniomethyl-7-deazaguanine + 2 NADP(+) in the intracellular. 7-aminomethyl-7-carbaguanine:NADP+ oxidoreductase (EC 1.7.1.13), encoded by PGA2_c05180.
- H(+) + H2O + 7-cyano-7-deazaguanine + ADP + phosphate <=> NH4(+) + ATP + 7-carboxy-7-deazaguanine in the intracellular. 7-carboxy-7-carbaguanine:ammonia ligase (ADP-forming) (EC 6.3.4.20), encoded by PGA2_c05150.
- H(+) + 6-carboxy-5,6,7,8-tetrahydropterin <=> NH4(+) + 7-carboxy-7-deazaguanine in the intracellular. 6-carboxy-5,6,7,8-tetrahydropterin ammonia-lyase (EC 4.3.99.3), encoded by PGA2_c05170.
- H(+) + triphosphate(4-) + 6-pyruvoyl-5,6,7,8-tetrahydropterin <=> H(+) + 7,8-dihydroneopterin 3'-triphosphate(4-) in the intracellular. 2-amino-4-hydroxy-6-(erythro-1,2,3-trihydroxypropyl) dihydropteridine triphosphate lyase (EC 4.2.3.12), encoded by PGA2_c05160.
- H(+) + H2O + 7,8-dihydroneopterin 3'-triphosphate(4-) <=> 2 H(+) + 6-carboxy-5,6,7,8-tetrahydropterin + triphosphate(4-) + acetaldehyde in the intracellular. 7,8-dihydroneopterin 3'-triphosphate acetaldehyde-lyase (6-carboxy-5,6,7,8-tetrahydropterin and triphosphate-forming) (EC 4.1.2.50), encoded by PGA2_c05160.

Subsystem: Folate biosynthesis